Propanoate metabolism in Escherichia coli P0305260 10
Subsystem of AGORA2 Escherichia coli P0305260 10, a genome-scale metabolic model of Escherichia coli P0305260 10, version 2.01. It holds 11 reactions and 13 genes.

reaction | equation | compartment | EC | gene rule | PMID
AACOAT: Acetoacetyl Coenzyme A:Acetate Coa-Transferase | Acetoacetate + ATP + CoA -> Acetoacetyl-CoA + AMP + Diphosphate | cytosol | 6.2.1.16 | unknown gene and ECP030526010_RS09280 | -
MMM2r: Methylmalonyl-CoA mutase | Succinyl-CoA <-> (R)-methylmalonyl-CoA(5-) | cytosol | 5.4.99.2 | ECP030526010_RS15875 | -
OBTFL: 2-Oxobutanoate formate lyase | 2-Oxobutanoate + CoA -> Formate + Propanoyl-CoA | cytosol | 2.3.1.54 | (ECP030526010_RS21310 or ECP030526010_RS10305 or ECP030526010_RS16965) or ECP030526010_RS16965 | -
MCITS: 2-Methylcitrate Synthase | H2O + Oxaloacetate + Propanoyl-CoA -> 2-methylcitrate(3-) + CoA + H+ | cytosol | 2.3.3.5 | ECP030526010_RS02140 | -
MCITD: 2-methylcitrate dehydratase | 2-methylcitrate(3-) -> (Z)-but-2-ene-1,2,3-tricarboxylate + H2O | cytosol | 4.2.1.79 | ECP030526010_RS02145 | -
MICITD: 2-methylisocitrate dehydratase | (Z)-but-2-ene-1,2,3-tricarboxylate + H2O -> (2S,3R)-3-hydroxybutane-1,2,3-tricarboxylate | cytosol | 4.2.1.99 | - | -
MCITL2: methylisocitrate lyase | (2S,3R)-3-hydroxybutane-1,2,3-tricarboxylate <-> Pyruvate + Succinate | cytosol | 4.1.3.30 | ECP030526010_RS02135 | -
PTA2: Phosphate acetyltransferase | phosphate + Propanoyl-CoA -> CoA + Propanoyl phosphate | cytosol | 2.3.1.8 | ECP030526010_RS12710 | -
PPAKr: Propionate kinase | ADP + Propanoyl phosphate <-> ATP + Propionate | cytosol | 2.7.2.1 | (ECP030526010_RS12705 or ECP030526010_RS16970) or ECP030526010_RS16970 | -
ACCOAL: Acetate Coenzyme A Ligase (ADP-Forming) | ATP + CoA + Propionate -> ADP + phosphate + Propanoyl-CoA | cytosol | 6.2.1.13 | ECP030526010_RS21995 and ECP030526010_RS02150 | -
ACS2: Acetyl Coenzyme A Synthase (Propionate) | ATP + CoA + Propionate -> AMP + Propanoyl-CoA + Diphosphate | cytosol | 6.2.1.17 | ECP030526010_RS02150 | -